ROS detoxification in Staphylococcus aureus M0075
Subsystem of AGORA2 Staphylococcus aureus M0075, a genome-scale metabolic model of Staphylococcus aureus M0075, version 2.01. It holds 3 reactions and 8 genes.

1. Superoxide Dismutase, EC 1.15.1.1
   2 proton + 2 superoxide -> Hydrogen peroxide + O2  (cytosol)
   Genes: (I889_RS13900 or I889_RS07210) or (I889_RS07210 or I889_RS13900)

2. hydrogen peroxide reductase (thioredoxin), EC 1.11.1.7
   Hydrogen peroxide + Reduced thioredoxin -> 2 Water + Oxidized thioredoxin  (cytosol)
   Genes: I889_RS12405 or I889_RS17220 or I889_RS17190 or I889_RS09525 or I889_RS05190

3. Hydrogen-Peroxide:Hydrogen-Peroxide Oxidoreductase Ec:1.11.1.6
   2 Hydrogen peroxide -> 2 Water + O2  (cytosol)
   Genes: I889_RS06155

Genes: I889_RS13900, I889_RS07210, I889_RS12405, I889_RS17220, I889_RS17190, I889_RS09525, I889_RS05190, I889_RS06155